One subsystem of allOutput (diCenzo-GC/S_meliloti_pSymA_swapping), a genome-scale metabolic model of an organism or community that the file does not name: 5 reactions and 14 genes.
The model file names no subsystems; reactions are grouped by the subsystem or pathway that their identifiers have in BiGG, VMH, KEGG or MetaCyc, so a group may be only a fragment of its pathway.

reaction | equation | compartment | EC | gene rule | PMID
Acetyl-CoA:acetyl-CoA C-acetyltransferase | 2 Acetyl-CoA ⇌ CoA + Acetoacetyl-CoA | cytosol | 2.3.1.9 | (Annotated_BL225C.CDS.8577 or Annotated_BL225C.CDS.7301 or Annotated_BL225C.CDS.7643) or (Annotated_BL225C.CDS.13441 or Annotated_BL225C.CDS.7301 or Annotated_BL225C.CDS.7643 or Annotated_BL225C.CDS.11809 or Annotated_BL225C.CDS.10169) | -
(S)-3-Hydroxybutanoyl-CoA:NAD+ oxidoreductase | NAD + (S)-3-Hydroxybutyryl-CoA ⇌ NADH + H+ + Acetoacetyl-CoA | cytosol | 1.1.1.211, 1.1.1.35 | (Annotated_BL225C.CDS.9206 or Annotated_BL225C.CDS.7300) and Annotated_BL225C.CDS.7300 | -
(S)-3-Hydroxybutanoyl-CoA hydro-lyase | (S)-3-Hydroxybutyryl-CoA ⇌ H2O + Crotonyl-CoA | cytosol | 4.2.1.-, 4.2.1.17, 4.2.1.55 | (Annotated_BL225C.CDS.13395 or Annotated_BL225C.CDS.8012 or Annotated_BL225C.CDS.9238 or Annotated_BL225C.CDS.7633) or (Annotated_BL225C.CDS.10955) | -
Butanoyl-CoA:oxygen 2-oxidoreductase | FADH2 + Crotonyl-CoA → FAD + Butyryl-CoA | cytosol | 1.3.3.6, 1.3.8.1, 1.3.99.- | Annotated_BL225C.CDS.12688 | -
(S)-3-Hydroxybutanoyl-CoA 3-epimerase | (S)-3-Hydroxybutyryl-CoA ⇌ (R)-3-Hydroxybutanoyl-CoA | cytosol | 5.1.2.3 | Annotated_BL225C.CDS.7300 | -

Genes: Annotated_BL225C.CDS.8577, Annotated_BL225C.CDS.7301, Annotated_BL225C.CDS.7643, Annotated_BL225C.CDS.13441, Annotated_BL225C.CDS.11809, Annotated_BL225C.CDS.10169, Annotated_BL225C.CDS.12688, Annotated_BL225C.CDS.9206, Annotated_BL225C.CDS.7300, Annotated_BL225C.CDS.13395, Annotated_BL225C.CDS.8012, Annotated_BL225C.CDS.9238, Annotated_BL225C.CDS.7633, Annotated_BL225C.CDS.10955

Subsystem: Fatty Acid Degradation